Cardiolipin Biosynthesis CL(i-12:0/a-15:0/i-16:0/i-22:0)[rac] (SMP0363001)

Organism: Homo sapiens
Category: Metabolite Pathway / Metabolic

Description:
Cardiolipin (CL) is an important component of the inner mitochondrial membrane where it constitutes about 20% of the total lipid composition. It is essential for the optimal function of numerous enzymes that are involved in mitochondrial energy metabolism (Wikipedia). Cardiolipin biosynthesis occurs mainly in the mitochondria, but there also exists an alternative synthesis route for CDP-diacylglycerol that takes place in the endoplasmic reticulum. This second route may supplement this pathway. All membrane-localized enzymes are coloured dark green in the image. First, dihydroxyacetone phosphate (or glycerone phosphate) from glycolysis is used by the cytosolic enzyme glycerol-3-phosphate dehydrogenase [NAD(+)] to synthesize sn-glycerol 3-phosphate. Second, the mitochondrial outer membrane enzyme glycerol-3-phosphate acyltransferase esterifies an acyl-group to the sn-1 position of sn-glycerol 3-phosphate to form 1-acyl-sn-glycerol 3-phosphate (lysophosphatidic acid or LPA). Third, the enzyme 1-acyl-sn-glycerol-3-phosphate acyltransferase converts LPA into phosphatidic acid (PA or 1,2-diacyl-sn-glycerol 3-phosphate) by esterifying an acyl-group to the sn-2 position of the glycerol backbone. PA is then transferred to the inner mitochondrial membrane to continue cardiolipin synthesis. Fourth, magnesium-dependent phosphatidate cytidylyltransferase catalyzes the conversion of PA into CDP-diacylglycerol. Fifth, CDP-diacylglycerol--glycerol-3-phosphate 3-phosphatidyltransferase synthesizes phosphatidylglycerophosphate (PGP). Sixth, phosphatidylglycerophosphatase and protein-tyrosine phosphatase dephosphorylates PGP to form phosphatidylglycerol (PG). Last, cardiolipin synthase catalyzes the synthesis of cardiolipin by transferring a phosphatidyl group from a second CDP-diacylglycerol to PG. It requires a divalent metal cation cofactor.

Proteins:
Glycerol-3-phosphate dehydrogenase [NAD(+)], cytoplasmic (GPD1, P21695); 1-Acyl-sn-glycerol-3-phosphate acyltransferase epsilon (AGPAT5, Q9NUQ2); Phosphatidate cytidylyltransferase 2 (CDS2, O95674); CDP-diacylglycerol--glycerol-3-phosphate 3-phosphatidyltransferase, mitochondrial (PGS1, Q32NB8); Phosphatidylglycerophosphatase and protein-tyrosine phosphatase 1 (PTPMT1, Q8WUK0); Cardiolipin synthase (CRLS1, Q9UJA2); Glycerol-3-phosphate acyltransferase

Genes in the diagram:
GPAM

Metabolites:
Anteisopentadecanoyl-CoA; CDP-DG(i-12:0/a-15:0); CDP-DG(i-16:0/i-22:0); Coenzyme A; Cytidine monophosphate; Cytidine triphosphate; Dihydroxyacetone phosphate; Glycerol 3-phosphate; Hydrogen Ion; Isododecanoyl-CoA; LysoPA(i-12:0/0:0); NAD; NADH; PA(i-12:0/a-15:0); PG(16:0/16:0); PGP(i-12:0/a-15:0); Phosphate; Pyrophosphate; Water

Reactions among these elements:
1. Dihydroxyacetone phosphate + NADH => Glycerol 3-phosphate + NAD; enzyme: Glycerol-3-phosphate dehydrogenase [NAD(+)], cytoplasmic (GPD1)
2. Isododecanoyl-CoA + Glycerol 3-phosphate => Coenzyme A + LysoPA(i-12:0/0:0); enzyme: Glycerol-3-phosphate acyltransferase (GPAM)
3. LysoPA(i-12:0/0:0) + Anteisopentadecanoyl-CoA => PA(i-12:0/a-15:0) + Coenzyme A; enzyme: 1-Acyl-sn-glycerol-3-phosphate acyltransferase epsilon (AGPAT5)
4. Cytidine triphosphate + PA(i-12:0/a-15:0) => Pyrophosphate + CDP-DG(i-12:0/a-15:0); enzyme: Phosphatidate cytidylyltransferase 2 (CDS2)
5. CDP-DG(i-12:0/a-15:0) + Glycerol 3-phosphate => PGP(i-12:0/a-15:0) + Cytidine monophosphate; enzyme: CDP-diacylglycerol--glycerol-3-phosphate 3-phosphatidyltransferase, mitochondrial (PGS1)

References:
PMID 16678169, PMID 21173190, PMID 22409430, PMID 16460752, PMID 24549054, PMID 7772607, PMID 14702039, PMID 17974005